Latilactobacillus_curvatus_ELA214117_testmultiplegenomes (TheMEMOLab/SalmonMicrobialGenomeAtlas_SMGA): Pyrimidine catabolism
Organism: Latilactobacillus curvatus
5 reactions and 4 genes.

reaction | equation | compartment | EC | gene rule | PMID
CSND: Cytosine Deaminase | cytosine + H2O + H+ => Ammonium + uracil | cytosol | 3.5.4.1 | Latilactobacillus_curvatus_ELA214117__testmultiplegenomes.RAST.CDS.234 | -
DCMPDAi: dCMP deaminase irreversible | dCMP + H2O + H+ => dUMP + Ammonium | cytosol | - | Latilactobacillus_curvatus_ELA214117__testmultiplegenomes.RAST.CDS.1015 | -
DUTPDP: DUTP Diphosphatase | dUTP + H2O => dUMP + H+ + Diphosphate | cytosol | 3.6.1.-, 3.6.1.23, 3.6.1.9 | Latilactobacillus_curvatus_ELA214117__testmultiplegenomes.RAST.CDS.579 | -
MCSNAH1r: 5-Methylcytosine aminohydrolase | 5-Methylcytosine + H2O + H+ => Ammonium + Thymine | cytosol | - | Latilactobacillus_curvatus_ELA214117__testmultiplegenomes.RAST.CDS.234 | -
NTD3: 5-Nucleotidase (dCMP) | dCMP + H2O => Deoxycytidine + phosphate | cytosol | 3.1.3.5, 3.1.3.89 | Latilactobacillus_curvatus_ELA214117__testmultiplegenomes.RAST.CDS.880 | -